Glycine, serine and threonine metabolism in Zea mays (part 1 of 4)
Subsystem of v1 (niazchebuet/mazie_CH), a genome-scale metabolic model of Zea mays. It holds 106 reactions and 148 genes.
The model file names no subsystems; reactions are grouped by the subsystem or pathway that their identifiers have in BiGG, VMH, KEGG or MetaCyc, so a group may be only a fragment of its pathway.

1. D-serine ammonia-lyase (R00221[p])
   D-Serine → Pyruvate + Ammonia  ( Bundle sheath plastid)
   Genes: LOC100193405 or LOC100382242 or LOC100193405 or GRMZM2G088286 or LOC100193405 or LOC103632711 or LOC100193405 or LOC100383615 or LOC100193405 or LOC100279712 or LOC100193405 or LOC100384180 or LOC100193405 or LOC103649607 or LOC100193405 or LOC100217066 or LOC100193405 or LOC103651036 or LOC100193405 or GRMZM2G159448 or LOC100193405 or LOC100216615 or LOC100193405 or LOC100191177 or LOC100193405 or GRMZM2G172794 or LOC100193405 or LOC100191674 or LOC100193405 or LOC100272277 or LOC100382242 or GRMZM2G088286 or LOC100382242 or LOC103632711 or LOC100382242 or LOC100383615 or LOC100382242 or LOC100279712 or LOC100382242 or LOC100384180 or LOC100382242 or LOC103649607 or LOC100382242 or LOC100217066 or LOC100382242 or LOC103651036 or LOC100382242 or GRMZM2G159448 or LOC100382242 or LOC100216615 or LOC100382242 or LOC100191177 or LOC100382242 or GRMZM2G172794 or LOC100382242 or LOC100191674 or LOC100382242 or LOC100272277 or GRMZM2G088286 or LOC103632711 or GRMZM2G088286 or LOC100383615 or GRMZM2G088286 or LOC100279712 or GRMZM2G088286 or LOC100384180 or GRMZM2G088286 or LOC103649607 or GRMZM2G088286 or LOC100217066 or GRMZM2G088286 or LOC103651036 or GRMZM2G088286 or GRMZM2G159448 or GRMZM2G088286 or LOC100216615 or GRMZM2G088286 or LOC100191177 or GRMZM2G088286 or GRMZM2G172794 or GRMZM2G088286 or LOC100191674 or GRMZM2G088286 or LOC100272277 or LOC103632711 or LOC100383615 or LOC103632711 or LOC100279712 or LOC103632711 or LOC100384180 or LOC103632711 or LOC103649607 or LOC103632711 or LOC100217066 or LOC103632711 or LOC103651036 or LOC103632711 or GRMZM2G159448 or LOC103632711 or LOC100216615 or LOC103632711 or LOC100191177 or LOC103632711 or GRMZM2G172794 or LOC103632711 or LOC100191674 or LOC103632711 or LOC100272277 or LOC100383615 or LOC100279712 or LOC100383615 or LOC100384180 or LOC100383615 or LOC103649607 or LOC100383615 or LOC100217066 or LOC100383615 or LOC103651036 or LOC100383615 or GRMZM2G159448 or LOC100383615 or LOC100216615 or LOC100383615 or LOC100191177 or LOC100383615 or GRMZM2G172794 or LOC100383615 or LOC100191674 or LOC100383615 or LOC100272277 or LOC100279712 or LOC100384180 or LOC100279712 or LOC103649607 or LOC100279712 or LOC100217066 or LOC100279712 or LOC103651036 or LOC100279712 or GRMZM2G159448 or LOC100279712 or LOC100216615 or LOC100279712 or LOC100191177 or LOC100279712 or GRMZM2G172794 or LOC100279712 or LOC100191674 or LOC100279712 or LOC100272277 or LOC100384180 or LOC103649607 or LOC100384180 or LOC100217066 or LOC100384180 or LOC103651036 or LOC100384180 or GRMZM2G159448 or LOC100384180 or LOC100216615 or LOC100384180 or LOC100191177 or LOC100384180 or GRMZM2G172794 or LOC100384180 or LOC100191674 or LOC100384180 or LOC100272277 or LOC103649607 or LOC100217066 or LOC103649607 or LOC103651036 or LOC103649607 or GRMZM2G159448 or LOC103649607 or LOC100216615 or LOC103649607 or LOC100191177 or LOC103649607 or GRMZM2G172794 or LOC103649607 or LOC100191674 or LOC103649607 or LOC100272277 or LOC100217066 or LOC103651036 or LOC100217066 or GRMZM2G159448 or LOC100217066 or LOC100216615 or LOC100217066 or LOC100191177 or LOC100217066 or GRMZM2G172794 or LOC100217066 or LOC100191674 or LOC100217066 or LOC100272277 or LOC103651036 or GRMZM2G159448 or LOC103651036 or LOC100216615 or LOC103651036 or LOC100191177 or LOC103651036 or GRMZM2G172794 or LOC103651036 or LOC100191674 or LOC103651036 or LOC100272277 or GRMZM2G159448 or LOC100216615 or GRMZM2G159448 or LOC100191177 or GRMZM2G159448 or GRMZM2G172794 or GRMZM2G159448 or LOC100191674 or GRMZM2G159448 or LOC100272277 or LOC100216615 or LOC100191177 or LOC100216615 or GRMZM2G172794 or LOC100216615 or LOC100191674 or LOC100216615 or LOC100272277 or LOC100191177 or GRMZM2G172794 or LOC100191177 or LOC100191674 or LOC100191177 or LOC100272277 or GRMZM2G172794 or LOC100191674 or GRMZM2G172794 or LOC100272277 or LOC100191674 or LOC100272277

2. L-serine ammonia-lyase (R00220[p])
   L-Serine ⇌ Pyruvate + Ammonia  ( Bundle sheath plastid)
   Genes: LOC103643901

3. D-serine ammonia-lyase (R00221[q])
   D-Serine → Pyruvate + Ammonia  ( Mesophyll plastid)
   Genes: LOC100193405 or LOC100382242 or LOC100193405 or GRMZM2G088286 or LOC100193405 or LOC103632711 or LOC100193405 or LOC100383615 or LOC100193405 or LOC100279712 or LOC100193405 or LOC100384180 or LOC100193405 or LOC103649607 or LOC100193405 or LOC100217066 or LOC100193405 or LOC103651036 or LOC100193405 or GRMZM2G159448 or LOC100193405 or LOC100216615 or LOC100193405 or LOC100191177 or LOC100193405 or GRMZM2G172794 or LOC100193405 or LOC100191674 or LOC100193405 or LOC100272277 or LOC100382242 or GRMZM2G088286 or LOC100382242 or LOC103632711 or LOC100382242 or LOC100383615 or LOC100382242 or LOC100279712 or LOC100382242 or LOC100384180 or LOC100382242 or LOC103649607 or LOC100382242 or LOC100217066 or LOC100382242 or LOC103651036 or LOC100382242 or GRMZM2G159448 or LOC100382242 or LOC100216615 or LOC100382242 or LOC100191177 or LOC100382242 or GRMZM2G172794 or LOC100382242 or LOC100191674 or LOC100382242 or LOC100272277 or GRMZM2G088286 or LOC103632711 or GRMZM2G088286 or LOC100383615 or GRMZM2G088286 or LOC100279712 or GRMZM2G088286 or LOC100384180 or GRMZM2G088286 or LOC103649607 or GRMZM2G088286 or LOC100217066 or GRMZM2G088286 or LOC103651036 or GRMZM2G088286 or GRMZM2G159448 or GRMZM2G088286 or LOC100216615 or GRMZM2G088286 or LOC100191177 or GRMZM2G088286 or GRMZM2G172794 or GRMZM2G088286 or LOC100191674 or GRMZM2G088286 or LOC100272277 or LOC103632711 or LOC100383615 or LOC103632711 or LOC100279712 or LOC103632711 or LOC100384180 or LOC103632711 or LOC103649607 or LOC103632711 or LOC100217066 or LOC103632711 or LOC103651036 or LOC103632711 or GRMZM2G159448 or LOC103632711 or LOC100216615 or LOC103632711 or LOC100191177 or LOC103632711 or GRMZM2G172794 or LOC103632711 or LOC100191674 or LOC103632711 or LOC100272277 or LOC100383615 or LOC100279712 or LOC100383615 or LOC100384180 or LOC100383615 or LOC103649607 or LOC100383615 or LOC100217066 or LOC100383615 or LOC103651036 or LOC100383615 or GRMZM2G159448 or LOC100383615 or LOC100216615 or LOC100383615 or LOC100191177 or LOC100383615 or GRMZM2G172794 or LOC100383615 or LOC100191674 or LOC100383615 or LOC100272277 or LOC100279712 or LOC100384180 or LOC100279712 or LOC103649607 or LOC100279712 or LOC100217066 or LOC100279712 or LOC103651036 or LOC100279712 or GRMZM2G159448 or LOC100279712 or LOC100216615 or LOC100279712 or LOC100191177 or LOC100279712 or GRMZM2G172794 or LOC100279712 or LOC100191674 or LOC100279712 or LOC100272277 or LOC100384180 or LOC103649607 or LOC100384180 or LOC100217066 or LOC100384180 or LOC103651036 or LOC100384180 or GRMZM2G159448 or LOC100384180 or LOC100216615 or LOC100384180 or LOC100191177 or LOC100384180 or GRMZM2G172794 or LOC100384180 or LOC100191674 or LOC100384180 or LOC100272277 or LOC103649607 or LOC100217066 or LOC103649607 or LOC103651036 or LOC103649607 or GRMZM2G159448 or LOC103649607 or LOC100216615 or LOC103649607 or LOC100191177 or LOC103649607 or GRMZM2G172794 or LOC103649607 or LOC100191674 or LOC103649607 or LOC100272277 or LOC100217066 or LOC103651036 or LOC100217066 or GRMZM2G159448 or LOC100217066 or LOC100216615 or LOC100217066 or LOC100191177 or LOC100217066 or GRMZM2G172794 or LOC100217066 or LOC100191674 or LOC100217066 or LOC100272277 or LOC103651036 or GRMZM2G159448 or LOC103651036 or LOC100216615 or LOC103651036 or LOC100191177 or LOC103651036 or GRMZM2G172794 or LOC103651036 or LOC100191674 or LOC103651036 or LOC100272277 or GRMZM2G159448 or LOC100216615 or GRMZM2G159448 or LOC100191177 or GRMZM2G159448 or GRMZM2G172794 or GRMZM2G159448 or LOC100191674 or GRMZM2G159448 or LOC100272277 or LOC100216615 or LOC100191177 or LOC100216615 or GRMZM2G172794 or LOC100216615 or LOC100191674 or LOC100216615 or LOC100272277 or LOC100191177 or GRMZM2G172794 or LOC100191177 or LOC100191674 or LOC100191177 or LOC100272277 or GRMZM2G172794 or LOC100191674 or GRMZM2G172794 or LOC100272277 or LOC100191674 or LOC100272277

4. L-serine ammonia-lyase (R00220[q])
   L-Serine ⇌ Pyruvate + Ammonia  ( Mesophyll plastid)
   Genes: LOC103643901

5. Glycine 2-oxoglutarate aminotransferase (R00372[p])
   Glt + Glyox → Gly + 2-Ketoglutarate  ( Bundle sheath plastid)
   Genes: ACN25448 or GRMZM5G840582 or LOC100281949 or GRMZM5G840582 or LOC103645124 or GRMZM5G840582 or GRMZM2G119511 or GRMZM5G840582 or LOC103645133 or LOC100281949 or LOC103645124 or LOC100281949 or GRMZM2G119511 or LOC100281949 or LOC103645133 or LOC103645124 or GRMZM2G119511 or LOC103645124 or LOC103645133 or GRMZM2G119511 or LOC103645133

6. L-2,4-diaminobutyrate 2-oxoglutarate 4-aminotransferase (R06977[p])
   Glt + L-Aspartate 4-Semialdehyde ⇌ 2-Ketoglutarate + L-2,4-Diaminobutanoate  ( Bundle sheath plastid)
   Genes: LOC100279249

7. S-Adenosyl-L-methionine glycine N-methyltransferase (R00367[p])
   S-Adenosyl-L-Methionine + Gly → Adenosyl-Homo-Cys + Sarcosine  ( Bundle sheath plastid)

8. sarcosine oxygen oxidoreductase (demethylating) (R00610[p])
   H2O + Oxygen + Sarcosine → Hydrogen Peroxide + Gly + Formaldehyde  ( Bundle sheath plastid)
   Genes: LOC100283462 or LOC100283154

9. Acetyl-CoA glycine C-acetyltransferase (R00371[p])
   Acetyl-CoA + Gly ⇌ CoA + L-2-Amino-3-Oxobutanoic Acid  ( Bundle sheath plastid)
   Genes: LOC100282573

10. 5,10-Methylenetetrahydrofolate glycine hydroxymethyltransferase (R00945[p])
   H2O + Gly + 5,10-Methylenetetrahydrofolate ⇌ L-Serine + Tetrahydrofolate  ( Bundle sheath plastid)
   Genes: LOC100381786

11. CDP-diacylglycerol L-serine 3-phosphatidyltransferase (R01800[p])
   L-Serine + CDP-2-3-4-Saturated-Diacylglycerols → H+ + CMP + L-1-Phosphatidyl-Serine  ( Bundle sheath plastid)
   Genes: LOC103634768 or LOC100216715 or LOC103634768 or LOC100282143 or LOC100216715 or LOC100282143

12. L-serine hydro-lyase [adding 1-C-(indol-3-yl)glycerol 3-phosphate  L-tryptophan and glyceraldehyde-3-phosphate-forming] (R02722[p])
   L-Serine + Indole-3-Glycerol-P ⇌ H2O + L-Tryptophan + D-Glyceraldehyde 3-Phosphate  ( Bundle sheath plastid)
   Genes: LOC541855 or GRMZM2G016592 or LOC541855 or LOC732842 or LOC541855 or LOC732803 or LOC541855 or LOC109623449 or GRMZM2G016592 or LOC732842 or GRMZM2G016592 or LOC732803 or GRMZM2G016592 or LOC109623449 or LOC732842 or LOC732803 or LOC732842 or LOC109623449 or LOC732803 or LOC109623449 or (LOC732803 and bx1 and LOC732842) or LOC103652427 or LOC109623449 or LOC100170238 or LOC103644181 or LOC103644182 or LOC541855 or LOC100273163

13. L-Allothreonine acetaldehyde-lyase (R06171[p])
   L-Allo-Threonine ⇌ Acetald + Gly  ( Bundle sheath plastid)
   Genes: LOC103638216 or LOC100274124 or LOC100272842 or GRMZM2G458161 or LOC103625794 or LOC100282861 or GRMZM2G082079 or GRMZM2G013761 or LOC103653287 or GRMZM2G067974 or LOC103647120 or LOC103635193

14. ATP L-aspartate 4-phosphotransferase (R00480[p])
   ATP + L-Aspartate → ADP + 4-Phospho-L-Aspartate  ( Bundle sheath plastid)
   Genes: LOC542708 or LOC100282632 or LOC100280067 or LOC100282632 or GRMZM2G700866 or LOC100282632 or LOC100192082 or LOC100282632 or AKHSDH1 or LOC100282632 or AKHSDH1 or LOC100282632 or akh1 or LOC100282632 or LOC100279553 or LOC100282632 or LOC100136881 or LOC100282632 or LOC542708 or LOC100282632 or LOC103644325 or LOC100280067 or GRMZM2G700866 or LOC100280067 or LOC100192082 or LOC100280067 or AKHSDH1 or LOC100280067 or AKHSDH1 or LOC100280067 or akh1 or LOC100280067 or LOC100279553 or LOC100280067 or LOC100136881 or LOC100280067 or LOC542708 or LOC100280067 or LOC103644325 or GRMZM2G700866 or LOC100192082 or GRMZM2G700866 or AKHSDH1 or GRMZM2G700866 or AKHSDH1 or GRMZM2G700866 or akh1 or GRMZM2G700866 or LOC100279553 or GRMZM2G700866 or LOC100136881 or GRMZM2G700866 or LOC542708 or GRMZM2G700866 or LOC103644325 or LOC100192082 or AKHSDH1 or LOC100192082 or AKHSDH1 or LOC100192082 or akh1 or LOC100192082 or LOC100279553 or LOC100192082 or LOC100136881 or LOC100192082 or LOC542708 or LOC100192082 or LOC103644325 or AKHSDH1 or AKHSDH1 or AKHSDH1 or akh1 or AKHSDH1 or LOC100279553 or AKHSDH1 or LOC100136881 or AKHSDH1 or LOC542708 or AKHSDH1 or LOC103644325 or AKHSDH1 or akh1 or AKHSDH1 or LOC100279553 or AKHSDH1 or LOC100136881 or AKHSDH1 or LOC542708 or AKHSDH1 or LOC103644325 or akh1 or LOC100279553 or akh1 or LOC100136881 or akh1 or LOC542708 or akh1 or LOC103644325 or LOC100279553 or LOC100136881 or LOC100279553 or LOC542708 or LOC100279553 or LOC103644325 or LOC100136881 or LOC542708 or LOC100136881 or LOC103644325 or LOC542708 or LOC103644325

15. L-Aspartate-4-semialdehyde NADP+ oxidoreductase (phosphorylating) (R02291[p])
   H+ + NADPH + 4-Phospho-L-Aspartate → NADP + Orthophosphate + L-Aspartate 4-Semialdehyde  ( Bundle sheath plastid)
   Genes: LOC100191334

16. L-Homoserine NAD+ oxidoreductase (R01773[p])
   H+ + NADH + L-Aspartate 4-Semialdehyde → NAD + Homo-Ser  ( Bundle sheath plastid)
   Genes: LOC542708 or LOC100282632 or LOC100280067 or LOC100282632 or AKHSDH1 or LOC100282632 or AKHSDH1 or LOC100282632 or akh1 or LOC100282632 or LOC542708 or LOC100280067 or AKHSDH1 or LOC100280067 or AKHSDH1 or LOC100280067 or akh1 or LOC100280067 or LOC542708 or AKHSDH1 or AKHSDH1 or AKHSDH1 or akh1 or AKHSDH1 or LOC542708 or AKHSDH1 or akh1 or AKHSDH1 or LOC542708 or akh1 or LOC542708

17. ATP L-homoserine O-phosphotransferase (R01771[p])
   ATP + Homo-Ser → ADP + O-Phospho-L-Homoserine  ( Bundle sheath plastid)
   Genes: LOC100216919

18. O-phospho-L-homoserine phosphate-lyase (adding water L-threonine-forming) (R01466[p])
   H2O + O-Phospho-L-Homoserine → Orthophosphate + L-Threonine  ( Bundle sheath plastid)
   Genes: LOC100283397

19. L-threonine ammonia-lyase (2-oxobutanoate-forming) (R00996[p])
   L-Threonine → 2-Oxobutanoate + Ammonia  ( Bundle sheath plastid)
   Genes: LOC103643901

20. ATP L-aspartate 4-phosphotransferase (R00480[q])
   ATP + L-Aspartate → ADP + 4-Phospho-L-Aspartate  ( Mesophyll plastid)
   Genes: LOC542708 or LOC100282632 or LOC100280067 or LOC100282632 or GRMZM2G700866 or LOC100282632 or LOC100192082 or LOC100282632 or AKHSDH1 or LOC100282632 or AKHSDH1 or LOC100282632 or akh1 or LOC100282632 or LOC100279553 or LOC100282632 or LOC100136881 or LOC100282632 or LOC542708 or LOC100282632 or LOC103644325 or LOC100280067 or GRMZM2G700866 or LOC100280067 or LOC100192082 or LOC100280067 or AKHSDH1 or LOC100280067 or AKHSDH1 or LOC100280067 or akh1 or LOC100280067 or LOC100279553 or LOC100280067 or LOC100136881 or LOC100280067 or LOC542708 or LOC100280067 or LOC103644325 or GRMZM2G700866 or LOC100192082 or GRMZM2G700866 or AKHSDH1 or GRMZM2G700866 or AKHSDH1 or GRMZM2G700866 or akh1 or GRMZM2G700866 or LOC100279553 or GRMZM2G700866 or LOC100136881 or GRMZM2G700866 or LOC542708 or GRMZM2G700866 or LOC103644325 or LOC100192082 or AKHSDH1 or LOC100192082 or AKHSDH1 or LOC100192082 or akh1 or LOC100192082 or LOC100279553 or LOC100192082 or LOC100136881 or LOC100192082 or LOC542708 or LOC100192082 or LOC103644325 or AKHSDH1 or AKHSDH1 or AKHSDH1 or akh1 or AKHSDH1 or LOC100279553 or AKHSDH1 or LOC100136881 or AKHSDH1 or LOC542708 or AKHSDH1 or LOC103644325 or AKHSDH1 or akh1 or AKHSDH1 or LOC100279553 or AKHSDH1 or LOC100136881 or AKHSDH1 or LOC542708 or AKHSDH1 or LOC103644325 or akh1 or LOC100279553 or akh1 or LOC100136881 or akh1 or LOC542708 or akh1 or LOC103644325 or LOC100279553 or LOC100136881 or LOC100279553 or LOC542708 or LOC100279553 or LOC103644325 or LOC100136881 or LOC542708 or LOC100136881 or LOC103644325 or LOC542708 or LOC103644325

21. L-Aspartate-4-semialdehyde NADP+ oxidoreductase (phosphorylating) (R02291[q])
   H+ + NADPH + 4-Phospho-L-Aspartate → NADP + Orthophosphate + L-Aspartate 4-Semialdehyde  ( Mesophyll plastid)
   Genes: LOC100191334

22. L-Homoserine NAD+ oxidoreductase (R01773[q])
   NADH + H+ + L-Aspartate 4-Semialdehyde → NAD + Homo-Ser  ( Mesophyll plastid)
   Genes: LOC542708 or LOC100282632 or LOC100280067 or LOC100282632 or AKHSDH1 or LOC100282632 or AKHSDH1 or LOC100282632 or akh1 or LOC100282632 or LOC542708 or LOC100280067 or AKHSDH1 or LOC100280067 or AKHSDH1 or LOC100280067 or akh1 or LOC100280067 or LOC542708 or AKHSDH1 or AKHSDH1 or AKHSDH1 or akh1 or AKHSDH1 or LOC542708 or AKHSDH1 or akh1 or AKHSDH1 or LOC542708 or akh1 or LOC542708

23. ATP L-homoserine O-phosphotransferase (R01771[q])
   ATP + Homo-Ser → ADP + O-Phospho-L-Homoserine  ( Mesophyll plastid)
   Genes: LOC100216919

24. O-phospho-L-homoserine phosphate-lyase (adding water L-threonine-forming) (R01466[q])
   H2O + O-Phospho-L-Homoserine → Orthophosphate + L-Threonine  ( Mesophyll plastid)
   Genes: LOC100283397

25. L-threonine ammonia-lyase (2-oxobutanoate-forming) (R00996[q])
   L-Threonine → Ammonia + 2-Oxobutanoate  ( Mesophyll plastid)
   Genes: LOC103643901

26. L-Serine pyruvate aminotransferase (R00585[x])
   L-Serine + Pyruvate ⇌ Hydroxypyruvate + L-Alanine  ( Bundle Sheath Peroxisome)
   Genes: LOC100281949 or LOC103645124 or LOC100281949 or GRMZM2G119511 or LOC100281949 or LOC103645133 or LOC103645124 or GRMZM2G119511 or LOC103645124 or LOC103645133 or GRMZM2G119511 or LOC103645133

27. D-Glycerate NAD+ 2-oxidoreductase (R01388[x])
   H+ + Hydroxypyruvate + NADH → NAD + D-Glycerate  ( Bundle Sheath Peroxisome)
   Genes: NP_001137068 or LOC100193709

28. L-Serine glyoxylate aminotransferase (R00588[x])
   L-Serine + Glyox → Gly + Hydroxypyruvate  ( Bundle Sheath Peroxisome)
   Genes: LOC100281949 or LOC103645124 or GRMZM2G119511 or LOC103645133

29. Acetyl-CoA glycine C-acetyltransferase (R00371[x])
   Gly + Acetyl-CoA ⇌ CoA + L-2-Amino-3-Oxobutanoic Acid  ( Bundle Sheath Peroxisome)
   Genes: LOC100282573

30. L-Allothreonine acetaldehyde-lyase (R06171[x])
   L-Allo-Threonine ⇌ Gly + Acetald  ( Bundle Sheath Peroxisome)
   Genes: LOC103638216 or LOC100274124 or LOC100272842 or GRMZM2G458161 or LOC103625794 or LOC100282861 or GRMZM2G082079 or GRMZM2G013761 or LOC103653287 or GRMZM2G067974 or LOC103647120 or LOC103635193

31. L-threonine acetaldehyde-lyase (glycine-forming) (R00751[c])
   L-Threonine ⇌ Gly + Acetald  ( Bundle sheath cytosol)
   Genes: LOC100282861 or LOC103638216 or LOC100282861 or GRMZM2G082079 or LOC100282861 or LOC103625794 or LOC100282861 or GRMZM2G013761 or LOC100282861 or LOC103653287 or LOC100282861 or GRMZM2G067974 or LOC100282861 or LOC100272842 or LOC100282861 or LOC100274124 or LOC100282861 or LOC103647120 or LOC100282861 or LOC103635193 or LOC103638216 or GRMZM2G082079 or LOC103638216 or LOC103625794 or LOC103638216 or GRMZM2G013761 or LOC103638216 or LOC103653287 or LOC103638216 or GRMZM2G067974 or LOC103638216 or LOC100272842 or LOC103638216 or LOC100274124 or LOC103638216 or LOC103647120 or LOC103638216 or LOC103635193 or GRMZM2G082079 or LOC103625794 or GRMZM2G082079 or GRMZM2G013761 or GRMZM2G082079 or LOC103653287 or GRMZM2G082079 or GRMZM2G067974 or GRMZM2G082079 or LOC100272842 or GRMZM2G082079 or LOC100274124 or GRMZM2G082079 or LOC103647120 or GRMZM2G082079 or LOC103635193 or LOC103625794 or GRMZM2G013761 or LOC103625794 or LOC103653287 or LOC103625794 or GRMZM2G067974 or LOC103625794 or LOC100272842 or LOC103625794 or LOC100274124 or LOC103625794 or LOC103647120 or LOC103625794 or LOC103635193 or GRMZM2G013761 or LOC103653287 or GRMZM2G013761 or GRMZM2G067974 or GRMZM2G013761 or LOC100272842 or GRMZM2G013761 or LOC100274124 or GRMZM2G013761 or LOC103647120 or GRMZM2G013761 or LOC103635193 or LOC103653287 or GRMZM2G067974 or LOC103653287 or LOC100272842 or LOC103653287 or LOC100274124 or LOC103653287 or LOC103647120 or LOC103653287 or LOC103635193 or GRMZM2G067974 or LOC100272842 or GRMZM2G067974 or LOC100274124 or GRMZM2G067974 or LOC103647120 or GRMZM2G067974 or LOC103635193 or LOC100272842 or LOC100274124 or LOC100272842 or LOC103647120 or LOC100272842 or LOC103635193 or LOC100274124 or LOC103647120 or LOC100274124 or LOC103635193 or LOC103647120 or LOC103635193

32. Glycine ferricytochrome-c oxidoreductase (deaminating) (R00364[c])
   H2O + Gly + 2 Cytochromes-C-Oxidized → Ammonia + Glyox + 2 H+ + 2 Cytochromes-C-Reduced  ( Bundle sheath cytosol)

33. S-Adenosyl-L-methionine glycine N-methyltransferase (R00367[c])
   Gly + S-Adenosyl-L-Methionine → Adenosyl-Homo-Cys + Sarcosine  ( Bundle sheath cytosol)

34. sarcosine oxygen oxidoreductase (demethylating) (R00610[c])
   H2O + Oxygen + Sarcosine → Gly + Hydrogen Peroxide + Formaldehyde  ( Bundle sheath cytosol)
   Genes: LOC100283462 or LOC100283154

35. Acetyl-CoA glycine C-acetyltransferase (R00371[c])
   Gly + Acetyl-CoA ⇌ CoA + L-2-Amino-3-Oxobutanoic Acid  ( Bundle sheath cytosol)
   Genes: LOC100282573

36. succinyl-CoA glycine C-succinyltransferase (decarboxylating) (R00830[c])
   Gly + Suc-CoA ⇌ CO2 + CoA + 5-Amino-Levulinate  ( Bundle sheath cytosol)
   Genes: LOC100285632

37. L-Allothreonine acetaldehyde-lyase (R06171[c])
   L-Allo-Threonine ⇌ Gly + Acetald  ( Bundle sheath cytosol)
   Genes: LOC103638216 or LOC100274124 or LOC100272842 or GRMZM2G458161 or LOC103625794 or LOC100282861 or GRMZM2G082079 or GRMZM2G013761 or LOC103653287 or GRMZM2G067974 or LOC103647120 or LOC103635193

38. L-threonine acetaldehyde-lyase (glycine-forming) (R00751[d])
   L-Threonine ⇌ Gly + Acetald  ( Mesophyll cytosol)
   Genes: LOC100282861 or LOC103638216 or LOC100282861 or GRMZM2G082079 or LOC100282861 or LOC103625794 or LOC100282861 or GRMZM2G013761 or LOC100282861 or LOC103653287 or LOC100282861 or GRMZM2G067974 or LOC100282861 or LOC100272842 or LOC100282861 or LOC100274124 or LOC100282861 or LOC103647120 or LOC100282861 or LOC103635193 or LOC103638216 or GRMZM2G082079 or LOC103638216 or LOC103625794 or LOC103638216 or GRMZM2G013761 or LOC103638216 or LOC103653287 or LOC103638216 or GRMZM2G067974 or LOC103638216 or LOC100272842 or LOC103638216 or LOC100274124 or LOC103638216 or LOC103647120 or LOC103638216 or LOC103635193 or GRMZM2G082079 or LOC103625794 or GRMZM2G082079 or GRMZM2G013761 or GRMZM2G082079 or LOC103653287 or GRMZM2G082079 or GRMZM2G067974 or GRMZM2G082079 or LOC100272842 or GRMZM2G082079 or LOC100274124 or GRMZM2G082079 or LOC103647120 or GRMZM2G082079 or LOC103635193 or LOC103625794 or GRMZM2G013761 or LOC103625794 or LOC103653287 or LOC103625794 or GRMZM2G067974 or LOC103625794 or LOC100272842 or LOC103625794 or LOC100274124 or LOC103625794 or LOC103647120 or LOC103625794 or LOC103635193 or GRMZM2G013761 or LOC103653287 or GRMZM2G013761 or GRMZM2G067974 or GRMZM2G013761 or LOC100272842 or GRMZM2G013761 or LOC100274124 or GRMZM2G013761 or LOC103647120 or GRMZM2G013761 or LOC103635193 or LOC103653287 or GRMZM2G067974 or LOC103653287 or LOC100272842 or LOC103653287 or LOC100274124 or LOC103653287 or LOC103647120 or LOC103653287 or LOC103635193 or GRMZM2G067974 or LOC100272842 or GRMZM2G067974 or LOC100274124 or GRMZM2G067974 or LOC103647120 or GRMZM2G067974 or LOC103635193 or LOC100272842 or LOC100274124 or LOC100272842 or LOC103647120 or LOC100272842 or LOC103635193 or LOC100274124 or LOC103647120 or LOC100274124 or LOC103635193 or LOC103647120 or LOC103635193

39. S-Adenosyl-L-methionine glycine N-methyltransferase (R00367[d])
   Gly + S-Adenosyl-L-Methionine → Adenosyl-Homo-Cys + Sarcosine  ( Mesophyll cytosol)

40. sarcosine oxygen oxidoreductase (demethylating) (R00610[d])
   H2O + Oxygen + Sarcosine → Gly + Hydrogen Peroxide + Formaldehyde  ( Mesophyll cytosol)
   Genes: LOC100283462 or LOC100283154

41. Acetyl-CoA glycine C-acetyltransferase (R00371[d])
   Gly + Acetyl-CoA ⇌ CoA + L-2-Amino-3-Oxobutanoic Acid  ( Mesophyll cytosol)
   Genes: LOC100282573

42. L-Allothreonine acetaldehyde-lyase (R06171[d])
   L-Allo-Threonine ⇌ Gly + Acetald  ( Mesophyll cytosol)
   Genes: LOC103638216 or LOC100274124 or LOC100272842 or GRMZM2G458161 or LOC103625794 or LOC100282861 or GRMZM2G082079 or GRMZM2G013761 or LOC103653287 or GRMZM2G067974 or LOC103647120 or LOC103635193

43. L-threonine ammonia-lyase (2-oxobutanoate-forming) (R00996[c])
   L-Threonine → Ammonia + 2-Oxobutanoate  ( Bundle sheath cytosol)
   Genes: LOC103643901

44. L-threonine ammonia-lyase (2-oxobutanoate-forming) (R00996[d])
   L-Threonine → Ammonia + 2-Oxobutanoate  ( Mesophyll cytosol)
   Genes: LOC103643901

45. L-cystathionine cysteine-lyase (deaminating  2-oxobutanoate-forming) (R01001[p])
   H2O + L-Cystathionine → Cys + 2-Oxobutanoate + Ammonia  ( Bundle sheath plastid)

46. L-cystathionine cysteine-lyase (deaminating  2-oxobutanoate-forming) (R01001[q])
   H2O + L-Cystathionine → Cys + Ammonia + 2-Oxobutanoate  ( Mesophyll plastid)

47. 3-Phospho-D-glycerate NAD+ 2-oxidoreductase (R01513[q])
   NAD + 3-Phospho-D-Glycerate → NADH + H+ + 3-P-Hydroxypyruvate  ( Mesophyll plastid)
   Genes: LOC103645840

48. 3-Phosphoserine 2-oxoglutarate aminotransferase (R04173[q])
   Glt + 3-P-Hydroxypyruvate → 2-Ketoglutarate + 3-P-Serine  ( Mesophyll plastid)
   Genes: LOC100284817

49. O-phospho-L-serine phosphohydrolase (R00582[q])
   H2O + 3-P-Serine → Orthophosphate + L-Serine  ( Mesophyll plastid)
   Genes: LOC100285190

50. 5,10-Methylenetetrahydrofolate glycine hydroxymethyltransferase (R00945[q])
   H2O + Gly + 5,10-Methylenetetrahydrofolate ⇌ L-Serine + Tetrahydrofolate  ( Mesophyll plastid)
   Genes: LOC100381786

51. CDP-diacylglycerol L-serine 3-phosphatidyltransferase (R01800[q])
   L-Serine + CDP-2-3-4-Saturated-Diacylglycerols → H+ + CMP + L-1-Phosphatidyl-Serine  ( Mesophyll plastid)
   Genes: LOC103634768 or LOC100216715 or LOC103634768 or LOC100282143 or LOC100216715 or LOC100282143

52. L-serine hydro-lyase [adding 1-C-(indol-3-yl)glycerol 3-phosphate  L-tryptophan and glyceraldehyde-3-phosphate-forming] (R02722[q])
   L-Serine + Indole-3-Glycerol-P ⇌ H2O + L-Tryptophan + D-Glyceraldehyde 3-Phosphate  ( Mesophyll plastid)
   Genes: LOC541855 or GRMZM2G016592 or LOC541855 or LOC732842 or LOC541855 or LOC732803 or LOC541855 or LOC109623449 or GRMZM2G016592 or LOC732842 or GRMZM2G016592 or LOC732803 or GRMZM2G016592 or LOC109623449 or LOC732842 or LOC732803 or LOC732842 or LOC109623449 or LOC732803 or LOC109623449 or (LOC732803 and bx1 and LOC732842) or LOC103652427 or LOC109623449 or LOC100170238 or LOC103644181 or LOC103644182 or LOC541855 or LOC100273163

53. ATP (R)-glycerate 3-phosphotransferase (R01514[p])
   ATP + D-Glycerate → ADP + 3-Phospho-D-Glycerate  ( Bundle sheath plastid)
   Genes: LOC100274052 or GRMZM2G054663

54. 3-Phospho-D-glycerate NAD+ 2-oxidoreductase (R01513[p])
   NAD + 3-Phospho-D-Glycerate → H+ + NADH + 3-P-Hydroxypyruvate  ( Bundle sheath plastid)
   Genes: LOC103645840

55. 3-Phosphoserine 2-oxoglutarate aminotransferase (R04173[p])
   3-P-Hydroxypyruvate + Glt → 2-Ketoglutarate + 3-P-Serine  ( Bundle sheath plastid)
   Genes: LOC100284817

56. O-phospho-L-serine phosphohydrolase (R00582[p])
   H2O + 3-P-Serine → Orthophosphate + L-Serine  ( Bundle sheath plastid)
   Genes: LOC100285190

57. aminoacetone oxygen oxidoreductase(deaminating) (R02529[c])
   H2O + Oxygen + Amino-Acetone ⇌ Ammonia + Hydrogen Peroxide + Methyl-Glyoxal  ( Bundle sheath cytosol)
   Genes: LOC100383438 or LOC103641531 or LOC100279491 or LOC100502189 or GRMZM2G009114 or LOC103626931 or AC186500.3_FGP001 or GRMZM2G139028 or AC197757.3_FGP003 or GRMZM2G430115 or GRMZM2G473915

58. aminoacetone oxygen oxidoreductase(deaminating) (R02529[m])
   H2O + Oxygen + Amino-Acetone ⇌ Hydrogen Peroxide + Ammonia + Methyl-Glyoxal  ( Bundle sheath mitochondria)
   Genes: LOC100383438 or LOC103641531 or LOC100279491 or LOC100502189 or GRMZM2G009114 or LOC103626931 or AC186500.3_FGP001 or GRMZM2G139028 or AC197757.3_FGP003 or GRMZM2G430115 or GRMZM2G473915

59. aminoacetone oxygen oxidoreductase(deaminating) (R02529[p])
   H2O + Oxygen + Amino-Acetone ⇌ Hydrogen Peroxide + Ammonia + Methyl-Glyoxal  ( Bundle sheath plastid)
   Genes: LOC100383438 or LOC103641531 or LOC100279491 or LOC100502189 or GRMZM2G009114 or LOC103626931 or AC186500.3_FGP001 or GRMZM2G139028 or AC197757.3_FGP003 or GRMZM2G430115 or GRMZM2G473915

60. aminoacetone oxygen oxidoreductase(deaminating) (R02529[x])
   Oxygen + H2O + Amino-Acetone ⇌ Hydrogen Peroxide + Ammonia + Methyl-Glyoxal  ( Bundle Sheath Peroxisome)
   Genes: LOC100383438 or LOC103641531 or LOC100279491 or LOC100502189 or GRMZM2G009114 or LOC103626931 or AC186500.3_FGP001 or GRMZM2G139028 or AC197757.3_FGP003 or GRMZM2G430115 or GRMZM2G473915

61. aminoacetone oxygen oxidoreductase(deaminating) (R02529[d])
   H2O + Oxygen + Amino-Acetone ⇌ Ammonia + Hydrogen Peroxide + Methyl-Glyoxal  ( Mesophyll cytosol)
   Genes: LOC100383438 or LOC103641531 or LOC100279491 or LOC100502189 or GRMZM2G009114 or LOC103626931 or AC186500.3_FGP001 or GRMZM2G139028 or AC197757.3_FGP003 or GRMZM2G430115 or GRMZM2G473915

62. aminoacetone oxygen oxidoreductase(deaminating) (R02529[n])
   H2O + Oxygen + Amino-Acetone ⇌ Hydrogen Peroxide + Ammonia + Methyl-Glyoxal  ( Mesophyll mitochondria)
   Genes: LOC100383438 or LOC103641531 or LOC100279491 or LOC100502189 or GRMZM2G009114 or LOC103626931 or AC186500.3_FGP001 or GRMZM2G139028 or AC197757.3_FGP003 or GRMZM2G430115 or GRMZM2G473915

63. aminoacetone oxygen oxidoreductase(deaminating) (R02529[q])
   H2O + Oxygen + Amino-Acetone ⇌ Hydrogen Peroxide + Ammonia + Methyl-Glyoxal  ( Mesophyll plastid)
   Genes: LOC100383438 or LOC103641531 or LOC100279491 or LOC100502189 or GRMZM2G009114 or LOC103626931 or AC186500.3_FGP001 or GRMZM2G139028 or AC197757.3_FGP003 or GRMZM2G430115 or GRMZM2G473915

64. dihydrolipoylprotein NAD+ oxidoreductase (R03815[p])
   NAD + Dihydrolipoylprotein → H+ + NADH + Lipoylprotein  ( Bundle sheath plastid)
   Genes: AC191387.3_FG009

65. dihydrolipoylprotein NAD+ oxidoreductase (R03815[x])
   NAD + Dihydrolipoylprotein → H+ + NADH + Lipoylprotein  ( Bundle Sheath Peroxisome)
   Genes: AC191387.3_FG009

66. dihydrolipoylprotein NAD+ oxidoreductase (R03815[q])
   NAD + Dihydrolipoylprotein → NADH + H+ + Lipoylprotein  ( Mesophyll plastid)
   Genes: AC191387.3_FG009

67. L-Allothreonine acetaldehyde-lyase (R06171[m])
   L-Allo-Threonine ⇌ Acetald + Gly  ( Bundle sheath mitochondria)
   Genes: LOC103638216 or LOC100274124 or LOC100272842 or GRMZM2G458161 or LOC103625794 or LOC100282861 or GRMZM2G082079 or GRMZM2G013761 or LOC103653287 or GRMZM2G067974 or LOC103647120 or LOC103635193

68. Glycine ferricytochrome-c oxidoreductase (deaminating) (R00364[m])
   H2O + 2 Cytochromes-C-Oxidized + Gly → 2 H+ + 2 Cytochromes-C-Reduced + Ammonia + Glyox  ( Bundle sheath mitochondria)

69. Acetyl-CoA glycine C-acetyltransferase (R00371[m])
   Acetyl-CoA + Gly ⇌ CoA + L-2-Amino-3-Oxobutanoic Acid  ( Bundle sheath mitochondria)
   Genes: LOC100282573

70. 5,10-Methylenetetrahydrofolate glycine hydroxymethyltransferase (R00945[m])
   H2O + Gly + 5,10-Methylenetetrahydrofolate ⇌ L-Serine + Tetrahydrofolate  ( Bundle sheath mitochondria)
   Genes: LOC100381786

71. serine racemase|L-2-Amino-3-hydroxypropionic acid racemase (R00589[m])
   L-Serine → D-Serine  ( Bundle sheath mitochondria)
   Genes: GRMZM2G159448 or LOC100216615

72. D-serine ammonia-lyase (R00221[m])
   D-Serine → Pyruvate + Ammonia  ( Bundle sheath mitochondria)
   Genes: LOC100193405 or LOC100382242 or LOC100193405 or GRMZM2G088286 or LOC100193405 or LOC103632711 or LOC100193405 or LOC100383615 or LOC100193405 or LOC100279712 or LOC100193405 or LOC100384180 or LOC100193405 or LOC103649607 or LOC100193405 or LOC100217066 or LOC100193405 or LOC103651036 or LOC100193405 or GRMZM2G159448 or LOC100193405 or LOC100216615 or LOC100193405 or LOC100191177 or LOC100193405 or GRMZM2G172794 or LOC100193405 or LOC100191674 or LOC100193405 or LOC100272277 or LOC100382242 or GRMZM2G088286 or LOC100382242 or LOC103632711 or LOC100382242 or LOC100383615 or LOC100382242 or LOC100279712 or LOC100382242 or LOC100384180 or LOC100382242 or LOC103649607 or LOC100382242 or LOC100217066 or LOC100382242 or LOC103651036 or LOC100382242 or GRMZM2G159448 or LOC100382242 or LOC100216615 or LOC100382242 or LOC100191177 or LOC100382242 or GRMZM2G172794 or LOC100382242 or LOC100191674 or LOC100382242 or LOC100272277 or GRMZM2G088286 or LOC103632711 or GRMZM2G088286 or LOC100383615 or GRMZM2G088286 or LOC100279712 or GRMZM2G088286 or LOC100384180 or GRMZM2G088286 or LOC103649607 or GRMZM2G088286 or LOC100217066 or GRMZM2G088286 or LOC103651036 or GRMZM2G088286 or GRMZM2G159448 or GRMZM2G088286 or LOC100216615 or GRMZM2G088286 or LOC100191177 or GRMZM2G088286 or GRMZM2G172794 or GRMZM2G088286 or LOC100191674 or GRMZM2G088286 or LOC100272277 or LOC103632711 or LOC100383615 or LOC103632711 or LOC100279712 or LOC103632711 or LOC100384180 or LOC103632711 or LOC103649607 or LOC103632711 or LOC100217066 or LOC103632711 or LOC103651036 or LOC103632711 or GRMZM2G159448 or LOC103632711 or LOC100216615 or LOC103632711 or LOC100191177 or LOC103632711 or GRMZM2G172794 or LOC103632711 or LOC100191674 or LOC103632711 or LOC100272277 or LOC100383615 or LOC100279712 or LOC100383615 or LOC100384180 or LOC100383615 or LOC103649607 or LOC100383615 or LOC100217066 or LOC100383615 or LOC103651036 or LOC100383615 or GRMZM2G159448 or LOC100383615 or LOC100216615 or LOC100383615 or LOC100191177 or LOC100383615 or GRMZM2G172794 or LOC100383615 or LOC100191674 or LOC100383615 or LOC100272277 or LOC100279712 or LOC100384180 or LOC100279712 or LOC103649607 or LOC100279712 or LOC100217066 or LOC100279712 or LOC103651036 or LOC100279712 or GRMZM2G159448 or LOC100279712 or LOC100216615 or LOC100279712 or LOC100191177 or LOC100279712 or GRMZM2G172794 or LOC100279712 or LOC100191674 or LOC100279712 or LOC100272277 or LOC100384180 or LOC103649607 or LOC100384180 or LOC100217066 or LOC100384180 or LOC103651036 or LOC100384180 or GRMZM2G159448 or LOC100384180 or LOC100216615 or LOC100384180 or LOC100191177 or LOC100384180 or GRMZM2G172794 or LOC100384180 or LOC100191674 or LOC100384180 or LOC100272277 or LOC103649607 or LOC100217066 or LOC103649607 or LOC103651036 or LOC103649607 or GRMZM2G159448 or LOC103649607 or LOC100216615 or LOC103649607 or LOC100191177 or LOC103649607 or GRMZM2G172794 or LOC103649607 or LOC100191674 or LOC103649607 or LOC100272277 or LOC100217066 or LOC103651036 or LOC100217066 or GRMZM2G159448 or LOC100217066 or LOC100216615 or LOC100217066 or LOC100191177 or LOC100217066 or GRMZM2G172794 or LOC100217066 or LOC100191674 or LOC100217066 or LOC100272277 or LOC103651036 or GRMZM2G159448 or LOC103651036 or LOC100216615 or LOC103651036 or LOC100191177 or LOC103651036 or GRMZM2G172794 or LOC103651036 or LOC100191674 or LOC103651036 or LOC100272277 or GRMZM2G159448 or LOC100216615 or GRMZM2G159448 or LOC100191177 or GRMZM2G159448 or GRMZM2G172794 or GRMZM2G159448 or LOC100191674 or GRMZM2G159448 or LOC100272277 or LOC100216615 or LOC100191177 or LOC100216615 or GRMZM2G172794 or LOC100216615 or LOC100191674 or LOC100216615 or LOC100272277 or LOC100191177 or GRMZM2G172794 or LOC100191177 or LOC100191674 or LOC100191177 or LOC100272277 or GRMZM2G172794 or LOC100191674 or GRMZM2G172794 or LOC100272277 or LOC100191674 or LOC100272277

73. S-aminomethyldihydrolipoylprotein (6S)-tetrahydrofolate aminomethyltransferase (ammonia-forming) (R04125[m])
   Tetrahydrofolate + Aminomethyldihydrolipoyl-Gcvh → Dihydrolipoylprotein + Ammonia + 5,10-Methylenetetrahydrofolate  ( Bundle sheath mitochondria)
   Genes: GRMZM2G076673